# Biosynthesis of secondary metabolites - Parabacteroides johnsonii (part 2 of 2)
KEGG pathway pjo01110
Organism: Parabacteroides johnsonii (Prokaryotes > Bacteria > Bacteroidota > Parabacteroides)
Projected from a reference pathway through KEGG orthologs, so not all of it need apply to this organism.

[Further reactions]
Acyl-carrier protein + Malonyl-CoA <=> Malonyl-[acyl-carrier protein]. Malonyl-CoA + Acyl-carrier protein <=> CoA + Malonyl-[acyl-carrier protein] (R01626, EC 2.3.1.39). Catalysed by [acyl-carrier-protein] S-malonyltransferase: fabD (LK449_08570).
Acetyl-CoA <=> Malonyl-CoA. ATP + Acetyl-CoA + HCO3- <=> ADP + Orthophosphate + Malonyl-CoA (R00742, EC 6.4.1.2). Catalysed by acetyl-CoA carboxylase, biotin carboxylase subunit: accC (LK449_18340).
Acetate <=> Acetyl-CoA. ATP + Acetate + CoA <=> AMP + Diphosphate + Acetyl-CoA (R00235, EC 6.2.1.1). Catalysed by acetyl-CoA synthetase: LK449_01150.
cis-beta-D-Glucosyl-2-hydroxycinnamate <=> cis-2-Hydroxycinnamate. cis-beta-D-Glucosyl-2-hydroxycinnamate + H2O <=> cis-2-Hydroxycinnamate + D-Glucose (R04998, EC 3.2.1.21). Catalysed by beta-glucosidase: LK449_09705, LK449_14555.
Malonyl-CoA <=> Dodecanoyl-[acyl-carrier protein]. Malonyl-CoA + Acetyl-CoA <=> Dodecanoyl-[acyl-carrier protein] (R11671). Catalysed by 3-oxoacyl-[acyl-carrier protein] reductase: LK449_03385, fabG (LK449_10605); enoyl-[acyl-carrier protein] reductase I: LK449_15320; [acyl-carrier-protein] S-malonyltransferase: fabD.
L-Aspartate <=> Oxaloacetate. L-Aspartate + 2-Oxoglutarate <=> Oxaloacetate + L-Glutamate (R00355, EC 2.6.1.1). Catalysed by aspartate aminotransferase: LK449_11750, LK449_18865.
Oxaloacetate <=> Phosphoenolpyruvate. ATP + Oxaloacetate <=> ADP + Phosphoenolpyruvate + CO2 (R00341, EC 4.1.1.49). Catalysed by phosphoenolpyruvate carboxykinase (ATP): pckA (LK449_17400).
Phosphoenolpyruvate + Glycerone <=> Pyruvate + Glycerone phosphate (R01012, EC 2.7.1.121). Catalysed by phosphoenolpyruvate---glycerone phosphotransferase subunit DhaK: LK449_06470.
Pyruvate <=> Phosphoenolpyruvate. ATP + Pyruvate <=> ADP + Phosphoenolpyruvate (R00200, EC 2.7.1.40). Catalysed by pyruvate kinase: pyk (LK449_14990).
Pyruvate <=> Acetyl-CoA. Pyruvate + CoA + NAD+ <=> Acetyl-CoA + CO2 + NADH + H+ (R00209, EC 1.2.1.104). Catalysed by dihydrolipoyl dehydrogenase: lpdA.
Pyruvate <=> Acetyl-CoA. 2 Reduced ferredoxin + Acetyl-CoA + CO2 + 2 H+ <=> 2 Oxidized ferredoxin + Pyruvate + CoA (R01196, EC 1.2.7.1, 1.2.7.11). Catalysed by 2-oxoglutarate/2-oxoacid ferredoxin oxidoreductase subunit alpha: LK449_04335, LK449_17385; 2-oxoglutarate/2-oxoacid ferredoxin oxidoreductase subunit beta: LK449_04330, LK449_17390; pyruvate-ferredoxin/flavodoxin oxidoreductase: nifJ (LK449_08640).
L-Tyrosine <=> 3-(4-Hydroxyphenyl)pyruvate. L-Tyrosine + 2-Oxoglutarate <=> 3-(4-Hydroxyphenyl)pyruvate + L-Glutamate (R00734, EC 2.6.1.1, 2.6.1.9). Catalysed by aspartate aminotransferase: LK449_11750, LK449_18865; histidinol-phosphate aminotransferase: hisC.
Dimethylallyl diphosphate <=> tRNA containing 6-isopentenyladenosine. Dimethylallyl diphosphate + tRNA adenine <=> Diphosphate + tRNA containing 6-isopentenyladenosine (R01122, EC 2.5.1.75). Catalysed by tRNA dimethylallyltransferase: miaA (LK449_02760), miaA (LK449_10550).
Dimethylallyl diphosphate <=> 1-Hydroxy-2-methyl-2-butenyl 4-diphosphate. Dimethylallyl diphosphate + 2 Oxidized ferredoxin + H2O <=> 1-Hydroxy-2-methyl-2-butenyl 4-diphosphate + 2 Reduced ferredoxin + 2 H+ (R08210, EC 1.17.7.4). Catalysed by 4-hydroxy-3-methylbut-2-en-1-yl diphosphate reductase: LK449_00600.
2-Oxoglutarate <=> Succinyl-CoA. 2 Reduced ferredoxin + Succinyl-CoA + CO2 + 2 H+ <=> 2 Oxidized ferredoxin + 2-Oxoglutarate + CoA (R01197, EC 1.2.7.11, 1.2.7.3). Catalysed by 2-oxoglutarate/2-oxoacid ferredoxin oxidoreductase subunit alpha: LK449_04335, LK449_17385; 2-oxoglutarate/2-oxoacid ferredoxin oxidoreductase subunit beta: LK449_04330, LK449_17390; 2-oxoglutarate ferredoxin oxidoreductase subunit delta: LK449_04340; 2-oxoglutarate ferredoxin oxidoreductase subunit gamma: LK449_04325.
2-Oxoglutarate <=> Succinyl-CoA. 2-Oxoglutarate + CoA + NAD+ <=> Succinyl-CoA + CO2 + NADH + H+ (R08549, EC 1.2.1.105). Catalysed by dihydrolipoyl dehydrogenase: lpdA; 2-oxoglutarate dehydrogenase E2 component (dihydrolipoamide succinyltransferase): LK449_08120.
L-Glutamate <=> 2-Oxoglutarate. 2 L-Glutamate + NADP+ <=> L-Glutamine + 2-Oxoglutarate + NADPH + H+ (R00114, EC 1.4.1.13). Catalysed by glutamate synthase (NADPH) large chain: gltB (LK449_08735); glutamate synthase (NADPH) small chain: gltA (LK449_00340), LK449_08740.
L-Glutamate <=> L-Glutamyl 5-phosphate. ATP + L-Glutamate <=> ADP + L-Glutamyl 5-phosphate (R00239, EC 2.7.2.11). Catalysed by glutamate 5-kinase: proB (LK449_01145).
N-Acetyl-L-glutamate <=> N-Acetyl-L-glutamate 5-phosphate. ATP + N-Acetyl-L-glutamate <=> ADP + N-Acetyl-L-glutamate 5-phosphate (R02649, EC 2.7.2.8). Catalysed by acetylglutamate kinase: argB (LK449_11115).
Coproporphyrinogen III <=> Coproporphyrin III. Coproporphyrinogen III + 3 Oxygen <=> Coproporphyrin III + 3 Hydrogen peroxide (R04178, EC 1.3.3.15). Catalysed by protoporphyrinogen/coproporphyrinogen III oxidase: hemG.
3-Phospho-D-glycerate <=> 3-Phospho-D-glyceroyl phosphate. ATP + 3-Phospho-D-glycerate <=> ADP + 3-Phospho-D-glyceroyl phosphate (R01512, EC 2.7.2.3). Catalysed by phosphoglycerate kinase: LK449_05375.
3-Phospho-D-glycerate <=> 3-Phosphonooxypyruvate. 3-Phospho-D-glycerate + NAD+ <=> 3-Phosphonooxypyruvate + NADH + H+ (R01513, EC 1.1.1.95). Catalysed by D-3-phosphoglycerate dehydrogenase / 2-oxoglutarate reductase: LK449_11020.
L-Serine <=> Pyruvate. L-Serine <=> Pyruvate + Ammonia (R00220, EC 4.3.1.17). Catalysed by L-serine dehydratase: LK449_06390.
L-Serine <=> O-Phospho-L-serine. O-Phospho-L-serine + H2O <=> L-Serine + Orthophosphate (R00582, EC 3.1.3.3). Catalysed by phosphoserine phosphatase: serB (LK449_07485).
O-Phospho-L-serine <=> 3-Phosphonooxypyruvate. O-Phospho-L-serine + 2-Oxoglutarate <=> 3-Phosphonooxypyruvate + L-Glutamate (R04173, EC 2.6.1.52). Catalysed by phosphoserine aminotransferase: serC (LK449_11025).
L-Cystathionine <=> L-Homocysteine. L-Cystathionine + H2O <=> L-Homocysteine + Ammonia + Pyruvate (R01286, EC 4.4.1.13). Catalysed by cysteine-S-conjugate beta-lyase: LK449_06970, LK449_13690.
L-Homocysteine <=> L-Methionine. 5-Methyltetrahydrofolate + L-Homocysteine <=> Tetrahydrofolate + L-Methionine (R00946, EC 2.1.1.13). Catalysed by 5-methyltetrahydrofolate--homocysteine methyltransferase: metH (LK449_11415).
2-(2'-Methylthio)ethylmalic acid <=> 3-(2'-Methylthio)ethylmalic acid (R08620, EC 4.2.1.170). Catalysed by 3-isopropylmalate/(R)-2-methylmalate dehydratase large subunit: leuC.
2-Oxo-5-methylthiopentanoic acid <=> Homomethionine. 2-Oxo-5-methylthiopentanoic acid + L-Amino acid <=> Homomethionine + 2-Oxo acid (R08622, EC 2.6.1.-). Catalysed by branched-chain amino acid aminotransferase: LK449_08650.
D-Glycerate <=> 2-Phospho-D-glycerate. D-Glycerate + ATP <=> 2-Phospho-D-glycerate + ADP (R08572, EC 2.7.1.165). Catalysed by glycerate 2-kinase: LK449_05210.
2-Phospho-D-glycerate <=> Phosphoenolpyruvate. 2-Phospho-D-glycerate <=> Phosphoenolpyruvate + H2O (R00658, EC 4.2.1.11). Catalysed by enolase 1/2/3: eno (LK449_13790), eno (LK449_18315).
2-Phospho-D-glycerate <=> 3-Phospho-D-glycerate (R01518, EC 5.4.2.11, 5.4.2.12). Catalysed by 2,3-bisphosphoglycerate-dependent phosphoglycerate mutase: gpmA (LK449_09590); 2,3-bisphosphoglycerate-independent phosphoglycerate mutase: gpmI (LK449_14875); 2,3-bisphosphoglycerate-dependent phosphoglycerate mutase: LK449_10640; 2,3-bisphosphoglycerate-independent phosphoglycerate mutase: LK449_09270.
Ammonia <=> L-Glutamine. L-Glutamine + H2O <=> L-Glutamate + Ammonia (R00256, EC 3.5.1.2, 6.3.5.5). Catalysed by glutaminase: glsA (LK449_16530); carbamoyl-phosphate synthase large subunit: carB; carbamoyl-phosphate synthase small subunit: carA.
L-Proline <=> (S)-1-Pyrroline-5-carboxylate. L-Proline + NAD+ <=> (S)-1-Pyrroline-5-carboxylate + NADH + H+ (R01248, EC 1.5.1.2). Catalysed by pyrroline-5-carboxylate reductase: proC (LK449_01175).
L-Proline <=> (S)-1-Pyrroline-5-carboxylate. L-Proline + NADP+ <=> (S)-1-Pyrroline-5-carboxylate + NADPH + H+ (R01251, EC 1.5.1.2). Catalysed by pyrroline-5-carboxylate reductase: proC.
L-Proline <=> (S)-1-Pyrroline-5-carboxylate. L-Proline + Quinone <=> (S)-1-Pyrroline-5-carboxylate + Hydroquinone (R01253, EC 1.5.5.2). Catalysed by proline dehydrogenase: LK449_01170.
ATP + Glycerol <=> ADP + sn-Glycerol 3-phosphate (R00847, EC 2.7.1.30). Catalysed by glycerol kinase: glpK (LK449_04790).
CDP-diacylglycerol <=> Phosphatidylserine. CDP-diacylglycerol + L-Serine <=> CMP + Phosphatidylserine (R01800, EC 2.7.8.8). Catalysed by CDP-diacylglycerol---serine O-phosphatidyltransferase: LK449_15090.
Phosphatidylserine <=> Phosphatidylethanolamine. Phosphatidylserine <=> Phosphatidylethanolamine + CO2 (R02055, EC 4.1.1.65). Catalysed by phosphatidylserine decarboxylase: LK449_15095.
Phosphatidate <=> CDP-diacylglycerol. CTP + Phosphatidate <=> Diphosphate + CDP-diacylglycerol (R01799, EC 2.7.7.41). Catalysed by phosphatidate cytidylyltransferase: LK449_10120.
Phosphatidate <=> 1-Acyl-sn-glycerol 3-phosphate. Phosphatidate + CoA <=> 1-Acyl-sn-glycerol 3-phosphate + Acyl-CoA (R02241, EC 2.3.1.51). Catalysed by 1-acyl-sn-glycerol-3-phosphate acyltransferase: LK449_00940.
1,2-Diacyl-sn-glycerol <=> Phosphatidate. ATP + 1,2-Diacyl-sn-glycerol <=> ADP + Phosphatidate (R02240, EC 2.7.1.107). Catalysed by diacylglycerol kinase (ATP): LK449_03290.
Phosphatidylcholine <=> (9Z,12Z,15Z)-Octadecatrienoic acid. Phosphatidylcholine + H2O <=> 1-Acyl-sn-glycero-3-phosphocholine + (9Z,12Z,15Z)-Octadecatrienoic acid (R07859, EC 3.1.1.4). Catalysed by phospholipase A1/A2: LK449_12090.
Phosphatidylcholine <=> (9Z,12Z,15Z)-Octadecatrienoic acid. Phosphatidylcholine + H2O <=> 2-Acyl-sn-glycero-3-phosphocholine + (9Z,12Z,15Z)-Octadecatrienoic acid (R07860, EC 3.1.1.32). Catalysed by phospholipase A1/A2: LK449_12090.
ADP <=> ATP. ATP + NDP <=> ADP + Nucleoside triphosphate (R00331, EC 2.7.4.6). Catalysed by nucleoside-diphosphate kinase: ndk (LK449_10470).
L-Glutamate 5-semialdehyde <=> L-Glutamyl 5-phosphate. L-Glutamate 5-semialdehyde + Orthophosphate + NADP+ <=> L-Glutamyl 5-phosphate + NADPH + H+ (R03313, EC 1.2.1.41). Catalysed by glutamate-5-semialdehyde dehydrogenase: LK449_01135.
N-Acetyl-L-glutamate 5-semialdehyde <=> N-Acetyl-L-glutamate 5-phosphate. N-Acetyl-L-glutamate 5-semialdehyde + Orthophosphate + NADP+ <=> N-Acetyl-L-glutamate 5-phosphate + NADPH + H+ (R03443, EC 1.2.1.38). Catalysed by N-acetyl-gamma-glutamyl-phosphate reductase: argC (LK449_01210).
sn-Glycerol 3-phosphate <=> Glycerone phosphate. sn-Glycerol 3-phosphate + NAD+ <=> Glycerone phosphate + NADH + H+ (R00842, EC 1.1.1.94). Catalysed by glycerol-3-phosphate dehydrogenase (NAD(P)+): LK449_09950.
sn-Glycerol 3-phosphate <=> Glycerone phosphate. sn-Glycerol 3-phosphate + NADP+ <=> Glycerone phosphate + NADPH + H+ (R00844, EC 1.1.1.94). Catalysed by glycerol-3-phosphate dehydrogenase (NAD(P)+): LK449_09950.
sn-Glycerol 3-phosphate <=> Glycerone phosphate. sn-Glycerol 3-phosphate + FAD <=> Glycerone phosphate + FADH2 (R00848, EC 1.1.5.3). Catalysed by glycerol-3-phosphate dehydrogenase: LK449_04785.
D-Ribulose 5-phosphate <=> D-Xylulose 5-phosphate (R01529, EC 5.1.3.1). Catalysed by ribulose-phosphate 3-epimerase: rpe (LK449_04870).
2-Polyprenyl-6-methoxy-1,4-benzoquinone <=> 2-Polyprenyl-3-methyl-6-methoxy-1,4-benzoquinone. 2-Polyprenyl-6-methoxy-1,4-benzoquinone + S-Adenosyl-L-methionine <=> 2-Polyprenyl-3-methyl-6-methoxy-1,4-benzoquinone + S-Adenosyl-L-homocysteine (R08774). Catalysed by demethylmenaquinone methyltransferase / 2-methoxy-6-polyprenyl-1,4-benzoquinol methylase: ubiE.
D-Fructose 6-phosphate <=> D-Fructose 1,6-bisphosphate. ATP + D-Fructose 6-phosphate <=> ADP + D-Fructose 1,6-bisphosphate (R00756, EC 2.7.1.11). Catalysed by 6-phosphofructokinase 1: pfkA (LK449_00605); ATP-dependent phosphofructokinase / diphosphate-dependent phosphofructokinase: LK449_17270.
D-Fructose 1,6-bisphosphate <=> Glycerone phosphate + D-Glyceraldehyde 3-phosphate (R01068, EC 4.1.2.13). Catalysed by fructose-bisphosphate aldolase, class II: LK449_10355; fructose-bisphosphate aldolase, class I: LK449_09805.
D-Glyceraldehyde 3-phosphate <=> Glycerone phosphate (R01015, EC 5.3.1.1). Catalysed by triosephosphate isomerase (TIM): tpiA (LK449_18100).
D-Glyceraldehyde 3-phosphate <=> 3-Phospho-D-glyceroyl phosphate. D-Glyceraldehyde 3-phosphate + Orthophosphate + NAD+ <=> 3-Phospho-D-glyceroyl phosphate + NADH + H+ (R01061, EC 1.2.1.12). Catalysed by glyceraldehyde 3-phosphate dehydrogenase (phosphorylating): gap (LK449_10545).
D-Glyceraldehyde 3-phosphate + D-Fructose 6-phosphate <=> D-Erythrose 4-phosphate + D-Xylulose 5-phosphate. D-Fructose 6-phosphate + D-Glyceraldehyde 3-phosphate <=> D-Erythrose 4-phosphate + D-Xylulose 5-phosphate (R01067, EC 2.2.1.1). Catalysed by transketolase: LK449_04995.
D-Glyceraldehyde 3-phosphate + Sedoheptulose 7-phosphate <=> D-Xylulose 5-phosphate + D-Ribose 5-phosphate. Sedoheptulose 7-phosphate + D-Glyceraldehyde 3-phosphate <=> D-Ribose 5-phosphate + D-Xylulose 5-phosphate (R01641, EC 2.2.1.1). Catalysed by transketolase: LK449_04995.
D-Ribose 5-phosphate <=> 5-Phospho-alpha-D-ribose 1-diphosphate. ATP + D-Ribose 5-phosphate <=> AMP + 5-Phospho-alpha-D-ribose 1-diphosphate (R01049, EC 2.7.6.1). Catalysed by ribose-phosphate pyrophosphokinase: LK449_00795.
D-Ribose 5-phosphate <=> D-Ribulose 5-phosphate (R01056, EC 5.3.1.6). Catalysed by ribose 5-phosphate isomerase A: rpiA (LK449_02725); ribose 5-phosphate isomerase B: rpiB (LK449_04990).
D-Fructose 6-phosphate <=> D-Fructose 1,6-bisphosphate. D-Fructose 1,6-bisphosphate + H2O <=> D-Fructose 6-phosphate + Orthophosphate (R00762, EC 3.1.3.11). Catalysed by fructose-1,6-bisphosphatase III: LK449_09245.
D-Fructose 6-phosphate <=> D-Fructose 1,6-bisphosphate. Diphosphate + D-Fructose 6-phosphate <=> Orthophosphate + D-Fructose 1,6-bisphosphate (R00764, EC 2.7.1.90). Catalysed by diphosphate-dependent phosphofructokinase: LK449_03940; ATP-dependent phosphofructokinase / diphosphate-dependent phosphofructokinase: LK449_17270.
2-Oxoadipate <=> Glutaryl-CoA. 2-Oxoadipate + CoA + NAD+ <=> Glutaryl-CoA + CO2 + NADH + H+ (R01933, EC 1.2.1.-). Catalysed by dihydrolipoyl dehydrogenase: lpdA; 2-oxoglutarate dehydrogenase E2 component (dihydrolipoamide succinyltransferase): LK449_08120.
Indole <=> L-Tryptophan. L-Serine + Indole <=> L-Tryptophan + H2O (R00674, EC 4.2.1.20). Catalysed by tryptophan synthase alpha chain: trpA; tryptophan synthase beta chain: trpB; tryptophan synthase beta chain: LK449_15480.
meso-2,6-Diaminoheptanedioate <=> L-2-Amino-6-oxoheptanedioate. meso-2,6-Diaminoheptanedioate + NADP+ + H2O <=> L-2-Amino-6-oxoheptanedioate + Ammonia + NADPH + H+ (R02755, EC 1.4.1.16). Catalysed by diaminopimelate dehydrogenase: LK449_00015, LK449_19295.
L-Arginine <=> Urea + L-Ornithine. L-Arginine + H2O <=> L-Ornithine + Urea (R00551, EC 3.5.3.1). Catalysed by arginase: LK449_01685.
L-Arginine <=> Agmatine. L-Arginine <=> Agmatine + CO2 (R00566, EC 4.1.1.19). Catalysed by arginine decarboxylase: speA (LK449_11365).
Agmatine <=> N1-[(S)-3-amino-3-carboxypropyl]agmatine. N1-[(S)-3-amino-3-carboxypropyl]agmatine + NADP+ + H2O <=> Agmatine + L-Aspartate 4-semialdehyde + NADPH + H+ (R13291, EC 1.5.1.55). Catalysed by carboxyaminopropylagmatine dehydrogenase: LK449_04115.
N1-[(S)-3-amino-3-carboxypropyl]agmatine <=> N1-(3-Aminopropyl)agmatine. N1-[(S)-3-amino-3-carboxypropyl]agmatine <=> N1-(3-Aminopropyl)agmatine + CO2 (R13284, EC 4.1.1.127). Catalysed by carboxyaminopropylagmatine decarboxylase: nspC (LK449_07910).
Propanoyl-CoA <=> (S)-Methylmalonyl-CoA. ATP + Propanoyl-CoA + HCO3- <=> ADP + Orthophosphate + (S)-Methylmalonyl-CoA (R01859, EC 6.4.1.3). Catalysed by propionyl-CoA carboxylase beta subunit: LK449_18350.
Isocitrate <=> Oxalosuccinate. Isocitrate + NADP+ <=> Oxalosuccinate + NADPH + H+ (R01899, EC 1.1.1.42). Catalysed by isocitrate dehydrogenase: icd (LK449_08275).
Oxalosuccinate <=> 2-Oxoglutarate. Oxalosuccinate <=> 2-Oxoglutarate + CO2 (R00268, EC 1.1.1.42). Catalysed by isocitrate dehydrogenase: icd.
(S)-Malate <=> Fumarate. (S)-Malate <=> Fumarate + H2O (R01082, EC 4.2.1.2). Catalysed by fumarate hydratase, class I: LK449_17845.
D-Glucose 1-phosphate <=> alpha-D-Glucose 6-phosphate (R00959, EC 5.4.2.2). Catalysed by phosphoglucomutase: LK449_02820.
alpha-D-Glucose 6-phosphate <=> beta-D-Glucose 6-phosphate (R02739, EC 5.3.1.9). Catalysed by glucose-6-phosphate isomerase: LK449_09955.
beta-D-Glucose 6-phosphate <=> D-Glucono-1,5-lactone 6-phosphate. beta-D-Glucose 6-phosphate + NADP+ <=> D-Glucono-1,5-lactone 6-phosphate + NADPH + H+ (R02736, EC 1.1.1.363, 1.1.1.49). Catalysed by glucose-6-phosphate 1-dehydrogenase: zwf (LK449_05225).
D-Glucono-1,5-lactone 6-phosphate <=> 6-Phospho-D-gluconate. D-Glucono-1,5-lactone 6-phosphate + H2O <=> 6-Phospho-D-gluconate (R02035, EC 3.1.1.31). Catalysed by 6-phosphogluconolactonase: pgl (LK449_05230); 6-phosphogluconolactonase: LK449_12885.
6-Phospho-D-gluconate <=> D-Ribulose 5-phosphate. 6-Phospho-D-gluconate + NADP+ <=> D-Ribulose 5-phosphate + CO2 + NADPH + H+ (R01528, EC 1.1.1.44). Catalysed by 6-phosphogluconate dehydrogenase: gnd (LK449_05220).
6-Phospho-D-gluconate <=> D-Ribulose 5-phosphate. 6-Phospho-D-gluconate + NAD+ <=> D-Ribulose 5-phosphate + CO2 + NADH + H+ (R10221, EC 1.1.1.343). Catalysed by 6-phosphogluconate dehydrogenase: gnd.
beta-D-Glucose 6-phosphate <=> D-Glucono-1,5-lactone 6-phosphate. beta-D-Glucose 6-phosphate + NAD+ <=> D-Glucono-1,5-lactone 6-phosphate + NADH + H+ (R10907, EC 1.1.1.363). Catalysed by glucose-6-phosphate 1-dehydrogenase: zwf.
alpha-D-Glucose 6-phosphate <=> beta-D-Fructose 6-phosphate (R02740, EC 5.3.1.9). Catalysed by glucose-6-phosphate isomerase: LK449_09955.
alpha-D-Glucose 6-phosphate <=> D-Fructose 6-phosphate (R13199, EC 5.3.1.9). Catalysed by glucose-6-phosphate isomerase: LK449_09955.
D-Glucose 1-phosphate <=> D-Glucose 6-phosphate (R08639, EC 5.4.2.2). Catalysed by phosphoglucomutase: LK449_02820.
D-Glucose 6-phosphate <=> D-Glucose. ATP + D-Glucose <=> ADP + D-Glucose 6-phosphate (R00299, EC 2.7.1.2). Catalysed by glucokinase: LK449_00705.
D-Glucose 6-phosphate <=> D-Fructose 6-phosphate (R00771, EC 5.3.1.9). Catalysed by glucose-6-phosphate isomerase: LK449_09955.
D-Glucose 6-phosphate <=> 1D-myo-Inositol 3-phosphate (R07324, EC 5.5.1.4). Catalysed by myo-inositol-1-phosphate synthase: LK449_04510.
myo-Inositol <=> 2,4,6/3,5-Pentahydroxycyclohexanone. myo-Inositol + NAD+ <=> 2,4,6/3,5-Pentahydroxycyclohexanone + NADH + H+ (R01183, EC 1.1.1.18). Catalysed by myo-inositol 2-dehydrogenase / D-chiro-inositol 1-dehydrogenase: LK449_04645.
Starch <=> D-Glucose 1-phosphate. Starch + Orthophosphate <=> Amylose + D-Glucose 1-phosphate (R02111, EC 2.4.1.1). Catalysed by glycogen phosphorylase: glgP (LK449_02925); 4-alpha-glucanotransferase: LK449_01050.
Starch <=> Maltose + Dextrin. Starch <=> Dextrin + Maltose (R02112, EC 3.2.1.1). Catalysed by alpha-amylase: LK449_03515.
Maltodextrin <=> Maltose. Maltodextrin + H2O <=> Maltose (R11262, EC 3.2.1.1). Catalysed by alpha-amylase: LK449_03515.
L-Homoserine <=> O-Succinyl-L-homoserine. Succinyl-CoA + L-Homoserine <=> CoA + O-Succinyl-L-homoserine (R01777, EC 2.3.1.46). Catalysed by homoserine O-succinyltransferase/O-acetyltransferase: metA (LK449_10200).
Succinate <=> Fumarate. Quinone + Succinate <=> Hydroquinone + Fumarate (R02164, EC 1.3.5.1). Catalysed by succinate dehydrogenase flavoprotein subunit: LK449_15625; succinate dehydrogenase iron-sulfur subunit: LK449_15620; succinate dehydrogenase cytochrome b subunit: LK449_15630.
L-Threonine <=> Glycine. L-Threonine <=> Glycine + Acetaldehyde (R00751, EC 4.1.2.48). Catalysed by threonine aldolase: LK449_10665.
Penicillin <=> Penicilloic acid. Penicillin + H2O <=> Penicilloic acid (R06363, EC 3.5.2.6). Catalysed by beta-lactamase class A: bla (LK449_07480), bla (LK449_13325).
Aminofructose 6-phosphate <=> Iminoerythrose 4-phosphate. Aminofructose 6-phosphate + D-Ribose 5-phosphate <=> Iminoerythrose 4-phosphate + Sedoheptulose 7-phosphate (R06590, EC 2.2.1.1). Catalysed by transketolase: LK449_04995.
AMP <=> ADP. ATP + AMP <=> 2 ADP (R00127, EC 2.7.4.3). Catalysed by adenylate kinase: LK449_10945; adenylate kinase: LK449_02685.
IMP <=> 1-(5'-Phosphoribosyl)-5-formamido-4-imidazolecarboxamide. IMP + H2O <=> 1-(5'-Phosphoribosyl)-5-formamido-4-imidazolecarboxamide (R01127, EC 3.5.4.10). Catalysed by phosphoribosylaminoimidazolecarboxamide formyltransferase / IMP cyclohydrolase: LK449_04895, purH (LK449_10290).
IMP <=> Xanthosine 5'-phosphate. IMP + NAD+ + H2O <=> Xanthosine 5'-phosphate + NADH + H+ (R01130, EC 1.1.1.205). Catalysed by IMP dehydrogenase: LK449_03110, guaB (LK449_14025).
Xanthosine 5'-phosphate <=> Xanthine. Xanthosine 5'-phosphate + Diphosphate <=> Xanthine + 5-Phospho-alpha-D-ribose 1-diphosphate (R02142, EC 2.4.2.22, 2.4.2.8). Catalysed by hypoxanthine phosphoribosyltransferase: hpt (LK449_10950); xanthine phosphoribosyltransferase: xpt (LK449_10650).
Xanthosine 5'-phosphate <=> Xanthosine. Xanthosine 5'-phosphate + H2O <=> Xanthosine + Orthophosphate (R02719, EC 3.1.3.5). Catalysed by 5'/3'-nucleotidase: surE (LK449_14845).
Xanthosine <=> Xanthine. Xanthosine + Orthophosphate <=> Xanthine + alpha-D-Ribose 1-phosphate (R02297, EC 2.4.2.1). Catalysed by purine-nucleoside phosphorylase: LK449_09535.
L-Asparagine <=> L-Aspartate. ATP + L-Aspartate + Ammonia <=> AMP + Diphosphate + L-Asparagine (R00483, EC 6.3.1.1). Catalysed by aspartate--ammonia ligase: asnA (LK449_00495).
L-Asparagine <=> L-Aspartate. L-Asparagine + H2O <=> L-Aspartate + Ammonia (R00485, EC 3.5.1.1). Catalysed by L-asparaginase: LK449_08665, LK449_08895.
Sulfate <=> Adenylyl sulfate. ATP + Sulfate <=> Diphosphate + Adenylyl sulfate (R00529, EC 2.7.7.4). Catalysed by sulfate adenylyltransferase subunit 1: cysN (LK449_06715); sulfate adenylyltransferase subunit 2: cysD (LK449_06710).
L-Asparagine <=> L-Aspartate. ATP + L-Aspartate + L-Glutamine + H2O <=> AMP + Diphosphate + L-Asparagine + L-Glutamate (R00578, EC 6.3.5.4). Catalysed by asparagine synthase (glutamine-hydrolysing): LK449_07815, asnB (LK449_08745), LK449_16025.
N-Acetylornithine <=> L-Ornithine. N-Acetylornithine + H2O <=> Acetate + L-Ornithine (R00669, EC 3.5.1.16). Catalysed by acetylornithine deacetylase: LK449_16015.
Ethanol <=> Acetaldehyde. Ethanol + NAD+ <=> Acetaldehyde + NADH + H+ (R00754, EC 1.1.1.1). Catalysed by alcohol dehydrogenase: LK449_01815.
5-Phosphoribosylamine <=> 5-Phospho-alpha-D-ribose 1-diphosphate. 5-Phosphoribosylamine + Diphosphate + L-Glutamate <=> L-Glutamine + 5-Phospho-alpha-D-ribose 1-diphosphate + H2O (R01072, EC 2.4.2.14). Catalysed by amidophosphoribosyltransferase: LK449_08725, LK449_09395.
L-Leucine <=> 4-Methyl-2-oxopentanoate. L-Leucine + 2-Oxoglutarate <=> 4-Methyl-2-oxopentanoate + L-Glutamate (R01090, EC 2.6.1.42). Catalysed by branched-chain amino acid aminotransferase: LK449_08650.
alpha-D-Glucose <=> beta-D-Glucose (R01602, EC 5.1.3.3). Catalysed by aldose 1-epimerase: LK449_00640, LK449_05030.
beta-D-Glucose <=> beta-D-Glucose 6-phosphate. ATP + beta-D-Glucose <=> ADP + beta-D-Glucose 6-phosphate (R01600, EC 2.7.1.2). Catalysed by glucokinase: LK449_00705.
alpha-D-Glucose <=> alpha-D-Glucose 6-phosphate. ATP + alpha-D-Glucose <=> ADP + alpha-D-Glucose 6-phosphate (R01786, EC 2.7.1.2). Catalysed by glucokinase: LK449_00705.
N-Acetylornithine <=> N-Acetyl-L-glutamate 5-semialdehyde. N-Acetylornithine + 2-Oxoglutarate <=> N-Acetyl-L-glutamate 5-semialdehyde + L-Glutamate (R02283, EC 2.6.1.11). Catalysed by acetylornithine/N-succinyldiaminopimelate aminotransferase: LK449_01205.
Prunasin <=> Mandelonitrile. Prunasin + H2O <=> Mandelonitrile + D-Glucose (R02558, EC 3.2.1.21). Catalysed by beta-glucosidase: LK449_09705, LK449_14555.
Prunasin <=> Amygdalin. Prunasin + D-Glucose <=> Amygdalin + H2O (R02985, EC 3.2.1.21). Catalysed by beta-glucosidase: LK449_09705, LK449_14555.
5-Phosphoribosylamine <=> 5'-Phosphoribosylglycinamide. ATP + 5-Phosphoribosylamine + Glycine <=> ADP + Orthophosphate + 5'-Phosphoribosylglycinamide (R04144, EC 6.3.4.13). Catalysed by phosphoribosylamine---glycine ligase: purD (LK449_16945).
5'-Phosphoribosylglycinamide <=> 5'-Phosphoribosyl-N-formylglycinamide. 10-Formyltetrahydrofolate + 5'-Phosphoribosylglycinamide <=> Tetrahydrofolate + 5'-Phosphoribosyl-N-formylglycinamide (R04325, EC 2.1.2.2). Catalysed by phosphoribosylglycinamide formyltransferase 1: purN (LK449_17290).
5'-Phosphoribosyl-N-formylglycinamide <=> 2-(Formamido)-N1-(5'-phosphoribosyl)acetamidine. ATP + 5'-Phosphoribosyl-N-formylglycinamide + L-Glutamine + H2O <=> ADP + Orthophosphate + 2-(Formamido)-N1-(5'-phosphoribosyl)acetamidine + L-Glutamate (R04463, EC 6.3.5.3). Catalysed by phosphoribosylformylglycinamidine synthase: purL (LK449_14580).
2-(Formamido)-N1-(5'-phosphoribosyl)acetamidine <=> Aminoimidazole ribotide. ATP + 2-(Formamido)-N1-(5'-phosphoribosyl)acetamidine <=> ADP + Orthophosphate + Aminoimidazole ribotide (R04208, EC 6.3.3.1). Catalysed by phosphoribosylformylglycinamidine cyclo-ligase: LK449_02795.
5-Carboxyamino-1-(5-phospho-D-ribosyl)imidazole <=> 1-(5-Phospho-D-ribosyl)-5-amino-4-imidazolecarboxylate (R07405, EC 5.4.99.18). Catalysed by 5-(carboxyamino)imidazole ribonucleotide mutase: purE (LK449_16130).
1-(5-Phospho-D-ribosyl)-5-amino-4-imidazolecarboxylate <=> 1-(5'-Phosphoribosyl)-5-amino-4-(N-succinocarboxamide)-imidazole. ATP + 1-(5-Phospho-D-ribosyl)-5-amino-4-imidazolecarboxylate + L-Aspartate <=> ADP + Orthophosphate + 1-(5'-Phosphoribosyl)-5-amino-4-(N-succinocarboxamide)-imidazole (R04591, EC 6.3.2.6). Catalysed by phosphoribosylaminoimidazole-succinocarboxamide synthase: LK449_03050.
1-(5'-Phosphoribosyl)-5-amino-4-(N-succinocarboxamide)-imidazole <=> 1-(5'-Phosphoribosyl)-5-amino-4-imidazolecarboxamide. 1-(5'-Phosphoribosyl)-5-amino-4-(N-succinocarboxamide)-imidazole <=> Fumarate + 1-(5'-Phosphoribosyl)-5-amino-4-imidazolecarboxamide (R04559, EC 4.3.2.2). Catalysed by adenylosuccinate lyase: purB (LK449_00525).
1-(5'-Phosphoribosyl)-5-amino-4-imidazolecarboxamide <=> 1-(5'-Phosphoribosyl)-5-formamido-4-imidazolecarboxamide. 10-Formyltetrahydrofolate + 1-(5'-Phosphoribosyl)-5-amino-4-imidazolecarboxamide <=> Tetrahydrofolate + 1-(5'-Phosphoribosyl)-5-formamido-4-imidazolecarboxamide (R04560, EC 2.1.2.3). Catalysed by phosphoribosylaminoimidazolecarboxamide formyltransferase / IMP cyclohydrolase: LK449_04895, purH.
5'-Phosphoribosylglycinamide <=> 5'-Phosphoribosyl-N-formylglycinamide. Formate + ATP + 5'-Phosphoribosylglycinamide <=> ADP + Orthophosphate + 5'-Phosphoribosyl-N-formylglycinamide (R06974, EC 6.3.1.21). Catalysed by phosphoribosylglycinamide formyltransferase 2: purT (LK449_00725).
2-Octaprenyl-6-methoxy-1,4-benzoquinone <=> 2-Octaprenyl-3-methyl-6-methoxy-1,4-benzoquinone. 2-Octaprenyl-6-methoxy-1,4-benzoquinone + S-Adenosyl-L-methionine <=> 2-Octaprenyl-3-methyl-6-methoxy-1,4-benzoquinone + S-Adenosyl-L-homocysteine (R04990). Catalysed by demethylmenaquinone methyltransferase / 2-methoxy-6-polyprenyl-1,4-benzoquinol methylase: ubiE.
D-Fructose <=> D-Fructose 6-phosphate. ATP + D-Fructose <=> ADP + D-Fructose 6-phosphate (R00760, EC 2.7.1.4). Catalysed by fructokinase: LK449_10180, LK449_15350, LK449_16185.
Sucrose <=> D-Fructose. Sucrose + H2O <=> D-Fructose + D-Glucose (R00801, EC 3.2.1.20). Catalysed by alpha-glucosidase: LK449_00755, LK449_04045, LK449_04685, LK449_15965.
(S)-3-Methyl-2-oxopentanoic acid + Enzyme N6-(lipoyl)lysine <=> [Dihydrolipoyllysine-residue (2-methylpropanoyl)transferase] S-(2-methylbutanoyl)dihydrolipoyllysine + CO2 (R04225, EC 1.2.4.4). Catalysed by 2-oxoisovalerate dehydrogenase E1 component: LK449_08125.
Enzyme N6-(dihydrolipoyl)lysine + NAD+ <=> Enzyme N6-(lipoyl)lysine + NADH + H+ (R07618, EC 1.8.1.4). Catalysed by dihydrolipoyl dehydrogenase: lpdA.

[Other genes on the map]
ppdK (LK449_07210): pyruvate, phosphate dikinase [K01006; EC 2.7.9.1]
LK449_08840: carbon-nitrogen hydrolase [K12251; EC 3.5.1.53]

[Modules complete in this genome]
Lysine biosynthesis, DAP aminotransferase pathway, aspartate => lysine (M00527)
Valine/isoleucine biosynthesis, pyruvate => valine / 2-oxobutanoate => isoleucine (M00019)
Cysteine biosynthesis, serine => cysteine (M00021)
Tryptophan biosynthesis, chorismate => tryptophan (M00023)
Histidine biosynthesis, PRPP => histidine (M00026)
Pantothenate biosynthesis, valine/L-aspartate => pantothenate (M00119)
Leucine biosynthesis, 2-oxoisovalerate => 2-oxoisocaproate (M00432)
dTDP-L-Rha biosynthesis, Glc-1P => dTDP-L-Rha (M00793)
